SRR9222150.asm1 (Gibbons-Lab/2021_microbiome_course_data): Nucleotide Salvage Pathway
Organism: an organism or community that the file does not name
109 reactions and 56 genes.
The model file names no subsystems; reactions are grouped by the subsystem or pathway that their identifiers have in BiGG, VMH, KEGG or MetaCyc, so a group may be only a fragment of its pathway.

1. 3'-nucleotidase (UMP) (periplasm), EC 3.1.3.6
   3 UMP + H2O => Phosphate + Uridine  (periplasm)
   Genes: k141_66_29
   Rhea 27890, 27891; KEGG R01877; MetaNetX MNXR94932

2. 3'-nucleotidase (CMP) (periplasm), EC 3.1.3.6
   3 CMP + H2O => Cytidine + Phosphate  (periplasm)
   Genes: k141_117_53 or k141_66_29
   Rhea 27894, 27895; KEGG R02370; MetaNetX MNXR94934

3. 3'-nucleotidase (AMP) (periplasm), EC 3.1.3.6
   3 AMP + H2O => Adenosine + Phosphate  (periplasm)
   Genes: k141_117_53 or k141_66_29
   Rhea 27898, 27899; KEGG R01562; MetaNetX MNXR94935

4. 3'-nucleotidase (GMP) (periplasm), EC 3.1.3.6
   Guanosine 3 phosphate + H2O => Guanosine + Phosphate  (periplasm)
   Genes: k141_66_29
   Rhea 27862, 27863; KEGG R02148; MetaNetX MNXR94936

5. Adenylate kinase, EC 2.7.4.3
   AMP + ATP <=> 2 ADP  (cytosol)
   Genes: k141_137_5
   Rhea 12973, 12974; KEGG R00127; MetaNetX MNXR95450

6. Adentylate kinase (GTP), EC 2.7.4.10, 2.7.4.4
   AMP + GTP <=> ADP + GDP  (cytosol)
   Genes: k141_137_5 or k141_90_17
   Rhea 29863, 29864; MetaNetX MNXR95452

7. AMP nucleosidase, EC 3.2.2.4
   AMP + H2O => Adenine + Alpha-D-Ribose 5-phosphate  (cytosol)
   Genes: k141_131_152
   MetaNetX MNXR95827

8. Adenine deaminase, EC 3.5.4.2
   Adenine + H2O + H+ => Hypoxanthine + Ammonium  (cytosol)
   Genes: k141_207_72
   Rhea 23688, 23689; KEGG R01244; MetaNetX MNXR95443

9. Hypoxanthine phosphoribosyltransferase (Hypoxanthine), EC 2.4.2.8
   Hypoxanthine + 5-Phospho-alpha-D-ribose 1-diphosphate => IMP + Diphosphate  (cytosol)
   Genes: k141_137_4
   Rhea 17973, 17974; KEGG R01132; MetaNetX MNXR100752

10. 5'-nucleotidase (IMP), EC 3.1.3.5, 3.1.3.99
   H2O + IMP => Inosine + Phosphate  (cytosol)
   Genes: k141_117_53
   Rhea 27718, 27719; KEGG R01126; MetaNetX MNXR102030

11. Purine-nucleoside phosphorylase (Inosine), EC 2.4.2.1, 2.4.2.15
   Inosine + Phosphate <=> Hypoxanthine + Alpha-D-Ribose 1-phosphate  (cytosol)
   Genes: k141_131_124 or k141_146_295
   Rhea 27646, 27647; KEGG R01863; MetaNetX MNXR103347

12. Purine-nucleoside phosphorylase (Deoxyinosine), EC 2.4.2.1, 2.4.2.4
   Deoxyinosine + Phosphate <=> 2-Deoxy-D-ribose 1-phosphate + Hypoxanthine  (cytosol)
   Genes: k141_131_124 or k141_146_295
   Rhea 27750, 27751; KEGG R02748; MetaNetX MNXR103348

13. Deoxyuridine phosphorylase, EC 2.4.2.1, 2.4.2.2, 2.4.2.3, 2.4.2.4
   Deoxyuridine + Phosphate <=> 2-Deoxy-D-ribose 1-phosphate + Uracil  (cytosol)
   Genes: k141_131_124 or k141_146_295
   Rhea 22824, 22825; KEGG R02484; MetaNetX MNXR97818

14. Purine-nucleoside phosphorylase (Deoxyadenosine), EC 2.4.2.1
   Deoxyadenosine + Phosphate <=> 2-Deoxy-D-ribose 1-phosphate + Adenine  (cytosol)
   Genes: k141_131_124 or k141_146_295
   Rhea 27742, 27743; KEGG R02557; MetaNetX MNXR103344

15. Purine-nucleoside phosphorylase (Deoxyguanosine), EC 2.4.2.1, 2.4.2.4
   Deoxyguanosine + Phosphate <=> 2-Deoxy-D-ribose 1-phosphate + Guanine  (cytosol)
   Genes: k141_131_124 or k141_146_295
   Rhea 27738, 27739; KEGG R01969; MetaNetX MNXR103346

16. Thymidine phosphorylase, EC 2.4.2.2, 2.4.2.4
   Phosphate + Thymidine <=> 2-Deoxy-D-ribose 1-phosphate + Thymine  (cytosol)
   Genes: k141_131_124
   Rhea 16037, 16038; KEGG R01570; MetaNetX MNXR104887

17. Guanine deaminase, EC 3.5.4.3
   Guanine + H2O + H+ => Ammonium + Xanthine  (cytosol)
   Genes: k141_251_10
   Rhea 14665, 14666; KEGG R01676; MetaNetX MNXR100464

18. Purine-nucleoside phosphorylase (Xanthosine), EC 2.4.2.-, 2.4.2.1
   Phosphate + Xanthosine <=> Alpha-D-Ribose 1-phosphate + Xanthine  (cytosol)
   Genes: k141_131_124 or k141_146_295
   Rhea 27638, 27639; KEGG R02297; MetaNetX MNXR103349

19. Purine-nucleoside phosphorylase (Adenosine), EC 2.4.2.1
   Adenosine + Phosphate <=> Adenine + Alpha-D-Ribose 1-phosphate  (cytosol)
   Genes: k141_131_124 or k141_146_295
   Rhea 27642, 27643; KEGG R01561; MetaNetX MNXR103343

20. Adenine phosphoribosyltransferase, EC 2.4.2.7, 2.4.2.8
   Adenine + 5-Phospho-alpha-D-ribose 1-diphosphate => AMP + Diphosphate  (cytosol)
   Genes: k141_137_4 or k141_231_159
   Rhea 16609, 16610; KEGG R00190; MetaNetX MNXR95482

21. Purine-nucleoside phosphorylase (Guanosine), EC 2.4.2.1, 2.4.2.15
   Guanosine + Phosphate <=> Guanine + Alpha-D-Ribose 1-phosphate  (cytosol)
   Genes: k141_131_124 or k141_146_295
   Rhea 13233, 13234; KEGG R02147; MetaNetX MNXR103345

22. Guanine phosphoribosyltransferase, EC 2.4.2.22, 2.4.2.7, 2.4.2.8
   Guanine + 5-Phospho-alpha-D-ribose 1-diphosphate => GMP + Diphosphate  (cytosol)
   Genes: k141_137_4 or k141_231_159
   Rhea 25424, 25425; KEGG R01229; MetaNetX MNXR100409

23. Guanylate kinase (GMP:ATP), EC 2.7.4.8
   ATP + GMP <=> ADP + GDP  (cytosol)
   Genes: k141_90_17
   Rhea 20780, 20781; KEGG R00332; MetaNetX MNXR100144

24. 5'-nucleotidase (GMP), EC 3.1.3.5
   GMP + H2O => Guanosine + Phosphate  (cytosol)
   Genes: k141_117_53 or k141_137_113 or k141_193_19
   Rhea 27714, 27715; KEGG R01227; MetaNetX MNXR100381

25. Xanthine phosphoribosyltransferase, EC 2.4.2.22, 2.4.2.8
   5-Phospho-alpha-D-ribose 1-diphosphate + Xanthine => Diphosphate + Xanthosine 5'-phosphate  (cytosol)
   Genes: k141_137_4 or k141_246_107
   Rhea 10800, 10801; KEGG R02142; MetaNetX MNXR105243

26. 5'-nucleotidase (XMP), EC 3.1.3.5
   H2O + Xanthosine 5'-phosphate => Phosphate + Xanthosine  (cytosol)
   Genes: k141_117_53 or k141_137_113 or k141_193_19
   Rhea 28530, 28531; KEGG R02719; MetaNetX MNXR102029

27. Dihydrouracil dehydrogenase (NAD), EC 1.3.1.1
   5,6-dihydrouracil + NAD+ <=> H+ + NADH + Uracil  (cytosol)
   Genes: k141_231_165 or k141_251_52 or (k141_231_165 and k141_251_52)
   Rhea 20189, 20190; KEGG R00977; MetaNetX MNXR97816

28. Uracil phosphoribosyltransferase, EC 2.4.2.9
   5-Phospho-alpha-D-ribose 1-diphosphate + Uracil => Diphosphate + UMP  (cytosol)
   Genes: k141_251_33
   Rhea 13017, 13018; KEGG R00966; MetaNetX MNXR105142

29. 5'-nucleotidase (UMP), EC 3.1.3.5
   H2O + UMP => Phosphate + Uridine  (cytosol)
   Genes: k141_117_53 or k141_137_113 or k141_193_19
   Rhea 29359, 29360; KEGG R00963; MetaNetX MNXR102032

30. Uridine kinase  ATPUridine, EC 2.7.1.213, 2.7.1.48
   ATP + Uridine => ADP + H+ + UMP  (cytosol)
   Genes: k141_136_122 or k141_66_43
   Rhea 16825, 16826; KEGG R00964; MetaNetX MNXR105162

31. UMP kinase, EC 2.7.4.14, 2.7.4.22, 2.7.4.4
   ATP + UMP <=> ADP + UDP  (cytosol)
   Genes: k141_137_5 or k141_231_106 or k141_36_39 or k141_90_73 or (k141_231_106 and k141_36_39)
   Rhea 24400, 24401; KEGG R00158; MetaNetX MNXR105118

32. Uridine kinase (GTP:Uridine), EC 2.7.1.48
   GTP + Uridine => GDP + H+ + UMP  (cytosol)
   Genes: k141_136_122 or k141_66_43
   Rhea 27650, 27651; KEGG R00968; MetaNetX MNXR105163

33. Ap4A synthetase, EC 2.7.7
   2 ATP + H+ => P1,P4-Bis(5'-adenosyl) tetraphosphate + Diphosphate  (cytosol)
   Genes: k141_251_68 or k141_90_13
   Rhea 34935, 34936; MetaNetX MNXR95858

34. Ap4A hydrolase, EC 3.6.1.41
   P1,P4-Bis(5'-adenosyl) tetraphosphate + H2O => 2 ADP + 2 H+  (cytosol)
   Rhea 24252, 24253; KEGG R00125; MetaNetX MNXR95856

35. ATP amine hydrolysis (spontaneous), EC 3.5.4.17, 3.5.4.18
   ATP + H2O + H+ => ITP + Ammonium  (cytosol)
   Genes: none (spontaneous)
   Rhea 13037, 13038; KEGG R00088; MetaNetX MNXR96130

36. Adentylate kinase (ITP)
   AMP + ITP <=> ADP + IDP  (cytosol)
   Genes: k141_137_5
   Rhea 29867, 29868; MetaNetX MNXR95453

37. Nucleoside-triphosphatase (ITP), EC 3.6.1.5
   H2O + ITP => H+ + IDP + Phosphate  (cytosol)
   Genes: k141_36_45
   Rhea 28330, 28331; KEGG R00719; MetaNetX MNXR100892

38. Nucleoside triphosphate pyrophosphorylase (itp), EC 3.6.1.-, 3.6.1.8, 3.6.1.9
   H2O + ITP => H+ + IMP + Diphosphate  (cytosol)
   Genes: k141_207_38 or k141_231_55
   Rhea 29399, 29400; KEGG R00720; MetaNetX MNXR102056

39. Cytosine deaminase, EC 3.5.4.1
   Cytosine + H2O + H+ => Ammonium + Uracil  (cytosol)
   Genes: k141_109_111
   Rhea 20605, 20606; KEGG R00974; MetaNetX MNXR96927

40. Cytidylate kinase (CMP), EC 2.7.4.14, 2.7.4.25
   ATP + CMP <=> ADP + CDP  (cytosol)
   Genes: k141_137_5 or k141_231_106 or k141_90_73
   Rhea 11600, 11601; KEGG R00512; MetaNetX MNXR97047

41. Nucleoside-diphosphate kinase (ATP:CDP), EC 2.7.4.6
   ATP + CDP <=> ADP + CTP  (cytosol)
   Genes: k141_137_5 or k141_246_18
   Rhea 25237, 25238; KEGG R00570; MetaNetX MNXR101936

42. Nucleoside-triphosphatase (CTP), EC 3.6.1.15, 3.6.1.5
   CTP + H2O => CDP + H+ + Phosphate  (cytosol)
   Genes: k141_36_45
   Rhea 29387, 29388; KEGG R00569; MetaNetX MNXR102045

43. Pyruvate kinase(4), EC 2.7.1.40
   CDP + H+ + Phosphoenolpyruvate => CTP + Pyruvate  (cytosol)
   Genes: k141_243_7
   KEGG R00572; MetaNetX MNXR103373

44. Nucleoside triphosphate pyrophosphorylase (ctp), EC 3.6.1.65, 3.6.1.8, 3.6.1.9
   CTP + H2O => CMP + H+ + Diphosphate  (cytosol)
   Genes: k141_129_120 or k141_231_55
   Rhea 27762, 27763; KEGG R00515; MetaNetX MNXR102053

45. Ribonucleoside triphosphate reductase  CTP, EC 1.17.4.2
   CTP + Reduced thioredoxin => DCTP + H2O + Oxidized thioredoxin  (cytosol)
   Genes: k141_118_13 or k141_118_14 or k141_35_69
   KEGG R02022; MetaNetX MNXR104076

46. DCTP deaminase, EC 3.5.4.13
   DCTP + H2O + H+ => DUTP + Ammonium  (cytosol)
   Genes: k141_90_66
   Rhea 22680, 22681; KEGG R02325; MetaNetX MNXR97201

47. DUTP diphosphatase, EC 3.6.1.-, 3.6.1.23, 3.6.1.9
   DUTP + H2O => DUMP + H+ + Diphosphate  (cytosol)
   Genes: k141_129_120 or k141_231_55 or k141_66_35
   Rhea 10248, 10249; KEGG R02100; MetaNetX MNXR97822

48. 5'-nucleotidase (dUMP), EC 3.1.3.5, 3.1.3.89
   DUMP + H2O => Deoxyuridine + Phosphate  (cytosol)
   Genes: k141_117_53 or k141_137_113
   Rhea 29355, 29356; KEGG R02102; MetaNetX MNXR102028

49. Deoxyuridine kinase (ATP:Deoxyuridine), EC 2.7.1.145, 2.7.1.21
   ATP + Deoxyuridine => ADP + DUMP + H+  (cytosol)
   Genes: k141_136_55
   Rhea 28206, 28207; KEGG R02099; MetaNetX MNXR97817

50. Thymidylate synthase, EC 2.1.1.45
   DUMP + 5,10-Methylenetetrahydrofolate => 7,8-Dihydrofolate + DTMP  (cytosol)
   Genes: k141_231_96
   Rhea 12104, 12105; KEGG R02101; MetaNetX MNXR104889

51. DTMP kinase, EC 2.7.4.12, 2.7.4.13, 2.7.4.9
   ATP + DTMP <=> ADP + DTDP  (cytosol)
   Rhea 13517, 13518; KEGG R02094; MetaNetX MNXR97804

52. Nucleoside-diphosphate kinase (ATP:dTDP), EC 2.7.4.6
   ATP + DTDP <=> ADP + DTTP  (cytosol)
   Genes: k141_137_5 or k141_246_18
   Rhea 27682, 27683; KEGG R02093; MetaNetX MNXR101937

53. Nucleoside triphosphate pyrophosphorylase (dttp), EC 3.6.1.19, 3.6.1.9
   DTTP + H2O => DTMP + H+ + Diphosphate  (cytosol)
   Genes: k141_129_120 or k141_231_55
   Rhea 28534, 28535; KEGG R11323; MetaNetX MNXR97809

54. 5'-nucleotidase (dTMP), EC 3.1.3.35, 3.1.3.5, 3.1.3.89
   DTMP + H2O => Phosphate + Thymidine  (cytosol)
   Genes: k141_117_53 or k141_137_113 or k141_193_19
   Rhea 11080, 11081; KEGG R01569; MetaNetX MNXR102035

55. Thymidine kinase (ATP:thymidine), EC 2.7.1.145, 2.7.1.21
   ATP + Thymidine => ADP + DTMP + H+  (cytosol)
   Genes: k141_136_55
   Rhea 19129, 19130; KEGG R01567; MetaNetX MNXR104885

56. Uridylate kinase (dUMP), EC 2.7.4.13, 2.7.4.4, 2.7.4.9
   ATP + DUMP <=> ADP + DUDP  (cytosol)
   Genes: k141_137_5 or k141_231_106 or k141_36_39
   Rhea 30655, 30656; KEGG R02098; MetaNetX MNXR105160

57. Nucleoside-diphosphate kinase (ATP:dUDP), EC 2.7.4.6
   ATP + DUDP <=> ADP + DUTP  (cytosol)
   Genes: k141_137_5 or k141_246_18
   Rhea 28582, 28583; KEGG R02331; MetaNetX MNXR101938

58. Nucleoside-diphosphate kinase (ATP:dCDP), EC 2.7.4.6
   ATP + DCDP <=> ADP + DCTP  (cytosol)
   Genes: k141_137_5 or k141_246_18
   Rhea 27678, 27679; KEGG R02326; MetaNetX MNXR101939

59. Nucleoside triphosphate pyrophosphorylase (dctp), EC 3.6.1.12, 3.6.1.65, 3.6.1.9
   DCTP + H2O => DCMP + H+ + Diphosphate  (cytosol)
   Genes: k141_129_120 or k141_231_55
   Rhea 22636, 22637; KEGG R01668; MetaNetX MNXR97203

60. Cytidylate kinase (dCMP), EC 2.7.4.13, 2.7.4.14, 2.7.4.25
   ATP + DCMP <=> ADP + DCDP  (cytosol)
   Genes: k141_137_5 or k141_231_106
   Rhea 25094, 25095; KEGG R01665; MetaNetX MNXR97053

61. 5'-nucleotidase (dCMP), EC 3.1.3.5, 3.1.3.89
   DCMP + H2O => Deoxycytidine + Phosphate  (cytosol)
   Genes: k141_117_53 or k141_137_113 or k141_193_19
   Rhea 29363, 29364; KEGG R01664; MetaNetX MNXR102033

62. Deoxycytidine deaminase, EC 3.5.4.5
   Deoxycytidine + H2O + H+ => Deoxyuridine + Ammonium  (cytosol)
   Genes: k141_146_314 or k141_90_66
   Rhea 13433, 13434; KEGG R02485; MetaNetX MNXR97207

63. Ribonucleoside-triphosphate reductase (CTP) (flavodoxin)
   CTP + Flavodoxin (reduced) - obsolete => DCTP + Flavodoxin (oxidized) - obsolete + H2O  (cytosol)
   Genes: k141_118_13 or k141_136_34 or k141_36_73 or (k141_118_13 and k141_136_34) or (k141_118_13 and k141_36_73)
   MetaNetX MNXR104077

64. Ribonucleoside-diphosphate reductase (CDP), EC 1.17.4.1
   CDP + Reduced thioredoxin => DCDP + H2O + Oxidized thioredoxin  (cytosol)
   Genes: k141_129_96 or k141_35_69 or k141_70_19 or (k141_118_14 and k141_35_69)
   KEGG R02024; MetaNetX MNXR104064

65. Diguanylate cyclase
   2 GTP => Cyclic diguanosine monophosphate + 2 Diphosphate  (cytosol)
   Genes: k141_114_67 or k141_131_93
   MetaNetX MNXR97353

66. GTP diphosphohydrolase, EC 3.6.1.5
   GTP + 2 H2O => GMP + 2 H+ + 2 Phosphate  (cytosol)
   Genes: k141_109_96
   MetaNetX MNXR100458

67. GTP amine hydrolysis (spontaneous)
   GTP + H2O + H+ => Ammonium + XTP  (cytosol)
   Genes: none (spontaneous)
   MetaNetX MNXR100459

68. Nucleoside triphosphate pyrophosphorylase (xtp), EC 3.6.1.-, 3.6.1.66
   H2O + XTP => H+ + Diphosphate + Xanthosine 5'-phosphate  (cytosol)
   Genes: k141_207_38 or k141_231_55
   Rhea 28610, 28611; KEGG R02720; MetaNetX MNXR102051

69. Linear diguanylate phosphodiesterase
   5-Phosphoguanylyl(3->5)guanosine + H2O => 2 GMP + H+  (cytosol)
   MetaNetX MNXR101036

70. Nucleoside-diphosphate kinase (ATP:GDP), EC 2.7.4.6
   ATP + GDP <=> ADP + GTP  (cytosol)
   Genes: k141_137_5 or k141_246_18
   Rhea 27686, 27687; KEGG R00330; MetaNetX MNXR96119

71. Nucleoside-diphosphate kinase (ATP:UDP), EC 2.7.4.6
   ATP + UDP <=> ADP + UTP  (cytosol)
   Genes: k141_137_5 or k141_246_18
   Rhea 25098, 25099; KEGG R00156; MetaNetX MNXR101935

72. Nucleoside triphosphate pyrophosphorylase (utp), EC 3.6.1.8, 3.6.1.9
   H2O + UTP => H+ + Diphosphate + UMP  (cytosol)
   Genes: k141_231_55
   Rhea 29395, 29396; KEGG R00662; MetaNetX MNXR102055

73. Ribonucleoside triphosphate reductase  UTP, EC 1.17.4.2
   Reduced thioredoxin + UTP => DUTP + H2O + Oxidized thioredoxin  (cytosol)
   Genes: k141_118_13 or k141_118_14 or k141_35_69
   KEGG R02023; MetaNetX MNXR104079

74. Ribonucleoside-triphosphate reductase (UTP) (flavodoxin)
   Flavodoxin (reduced) - obsolete + UTP => DUTP + Flavodoxin (oxidized) - obsolete + H2O  (cytosol)
   Genes: k141_118_13 or k141_136_34 or k141_36_73 or (k141_118_13 and k141_136_34) or (k141_118_13 and k141_36_73)
   MetaNetX MNXR104080

75. Nicotinate-nucleotide adenylyltransferase, EC 2.7.7.1, 2.7.7.18
   ATP + H+ + Nicotinate D-ribonucleotide <=> Deamino-NAD+ + Diphosphate  (cytosol)
   Genes: k141_90_15
   Rhea 22860, 22861; KEGG R03005; MetaNetX MNXR101978

76. 5'-nucleotidase (UMP), EC 3.1.3.5
   H2O + UMP => Phosphate + Uridine  (periplasm)
   Genes: k141_66_29
   Rhea 29359, 29360; KEGG R00963; MetaNetX MNXR102032

77. 5'-nucleotidase (CMP), EC 3.1.3.5, 3.1.3.91
   CMP + H2O => Cytidine + Phosphate  (cytosol)
   Genes: k141_117_53 or k141_137_113 or k141_193_19
   Rhea 29367, 29368; KEGG R00511; MetaNetX MNXR102034

78. Cytidine deaminase, EC 3.5.4.5
   Cytidine + H2O + H+ => Ammonium + Uridine  (cytosol)
   Genes: k141_146_314
   Rhea 16069, 16070; KEGG R01878; MetaNetX MNXR97039

79. ATP:cytidine 5'-phosphotransferase, EC 2.7.1.213, 2.7.1.48
   ATP + Cytidine => ADP + CMP + H+  (cytosol)
   Genes: k141_136_122 or k141_66_43
   Rhea 24674, 24675; KEGG R00513; MetaNetX MNXR97041

80. Cytidine kinase (GTP), EC 2.7.1.213, 2.7.1.48
   Cytidine + GTP => CMP + GDP + H+  (cytosol)
   Genes: k141_136_122 or k141_66_43
   Rhea 28162, 28163; KEGG R00517; MetaNetX MNXR97042

81. 5'-nucleotidase (AMP), EC 3.1.3.5
   AMP + H2O => Adenosine + Phosphate  (cytosol)
   Genes: k141_117_53 or k141_137_113 or k141_193_19
   Rhea 29375, 29376; KEGG R00183; MetaNetX MNXR102037

82. Adenosine deaminase, EC 3.5.4.4
   Adenosine + H2O + H+ => Inosine + Ammonium  (cytosol)
   Genes: k141_109_111
   Rhea 24408, 24409; KEGG R01560; MetaNetX MNXR95432

83. Adenosine kinase, EC 2.7.1.20, 2.7.1.74
   Adenosine + ATP => ADP + AMP + H+  (cytosol)
   Genes: k141_137_5 or k141_249_30
   Rhea 20824, 20825; KEGG R00185; MetaNetX MNXR95456

84. Nucleoside-triphosphatase (GTP), EC 3.6.1.15, 3.6.1.5, 3.6.5.1, 3.6.5.2, 3.6.5.3, 3.6.5.4, 3.6.5.5, 3.6.5.6
   GTP + H2O => GDP + H+ + Phosphate  (cytosol)
   Genes: k141_134_68 or k141_137_104 or k141_231_101 or k141_243_21 or k141_24_84 or k141_36_45 or (k141_134_68 and k141_146_188 and k141_207_38 and k141_231_83)
   Rhea 19669, 19670; KEGG R00335; MetaNetX MNXR102043

85. Nucleoside triphosphate pyrophosphorylase (gtp), EC 3.6.1.-, 3.6.1.8, 3.6.1.9
   GTP + H2O => GMP + H+ + Diphosphate  (cytosol)
   Genes: k141_231_55
   Rhea 29391, 29392; KEGG R00426; MetaNetX MNXR102052

86. Nucleoside triphosphate pyrophosphorylase (atp), EC 3.6.1.8, 3.6.1.9
   ATP + H2O => AMP + H+ + Diphosphate  (cytosol)
   Genes: k141_231_55
   Rhea 14245, 14246; KEGG R00087; MetaNetX MNXR102054

87. Nucleoside triphosphate tripolyhydrolase
   GTP + H2O => Guanosine + Inorganic triphosphate  (cytosol)
   Genes: k141_36_46
   Rhea 30559, 30560; MetaNetX MNXR102058

88. Pyruvate kinase(2), EC 2.7.1.40
   H+ + Phosphoenolpyruvate + UDP => Pyruvate + UTP  (cytosol)
   Genes: k141_243_7
   KEGG R00659; MetaNetX MNXR103372

89. Pyruvate kinase(3), EC 2.7.1.40
   GDP + H+ + Phosphoenolpyruvate => GTP + Pyruvate  (cytosol)
   Genes: k141_243_7
   Rhea 30295, 30296; KEGG R00430; MetaNetX MNXR100460

90. Ribonucleoside-diphosphate reductase (ADP), EC 1.17.4.1
   ADP + Reduced thioredoxin => DADP + H2O + Oxidized thioredoxin  (cytosol)
   Genes: k141_129_96 or k141_35_69 or k141_70_19 or (k141_118_14 and k141_35_69)
   KEGG R02017; MetaNetX MNXR104060

91. Deoxyadenylate kinase, EC 2.7.4.11, 2.7.4.13, 2.7.4.3
   ATP + DAMP <=> ADP + DADP  (cytosol)
   Genes: k141_137_5
   Rhea 23100, 23101; KEGG R01547; MetaNetX MNXR96117

92. Nucleoside-diphosphate kinase (ATP:dADP), EC 2.7.4.6
   ATP + DADP <=> ADP + DATP  (cytosol)
   Genes: k141_137_5 or k141_246_18
   Rhea 27674, 27675; KEGG R01137; MetaNetX MNXR101940

93. DATP amine hydrolysis (spontaneous)
   DATP + H2O + H+ => DITP(4-) + Ammonium  (cytosol)
   Genes: none (spontaneous)
   MetaNetX MNXR97174

94. Nucleoside triphosphate pyrophosphorylase (ditp), EC 3.6.1.-, 3.6.1.66
   DITP(4-) + H2O => DIMP C10H12N4O7P + H+ + Diphosphate  (cytosol)
   Genes: k141_207_38 or k141_231_55
   Rhea 28342, 28343; KEGG R03531; MetaNetX MNXR102050

95. 5'-nucleotidase (dIMP)
   DIMP C10H12N4O7P + H2O => Deoxyinosine + Phosphate  (cytosol)
   Genes: k141_117_53
   Rhea 29383, 29384; MetaNetX MNXR102031

96. Nucleoside triphosphate pyrophosphorylase (datp), EC 3.6.1.19, 3.6.1.9
   DATP + H2O => DAMP + H+ + Diphosphate  (cytosol)
   Genes: k141_231_55
   Rhea 28334, 28335; MetaNetX MNXR97173

97. 5'-nucleotidase (dAMP), EC 3.1.3.5, 3.1.3.89
   DAMP + H2O => Deoxyadenosine + Phosphate  (cytosol)
   Genes: k141_117_53 or k141_137_113
   Rhea 29371, 29372; KEGG R02088; MetaNetX MNXR102036

98. Deoxyadenosine deaminase, EC 3.5.4.4
   Deoxyadenosine + H2O + H+ => Deoxyinosine + Ammonium  (cytosol)
   Genes: k141_109_111
   Rhea 28190, 28191; KEGG R02556; MetaNetX MNXR97076

99. Ribonucleoside-diphosphate reductase (GDP), EC 1.17.4.1
   GDP + Reduced thioredoxin => DGDP + H2O + Oxidized thioredoxin  (cytosol)
   Genes: k141_129_96 or k141_35_69 or k141_70_19 or (k141_118_14 and k141_35_69)
   KEGG R02019; MetaNetX MNXR104062

100. Deoxyguanylate kinase (dGMP:ATP), EC 2.7.4.12, 2.7.4.13, 2.7.4.8
   ATP + DGMP <=> ADP + DGDP  (cytosol)
   Genes: k141_90_17
   Rhea 12697, 12698; KEGG R02090; MetaNetX MNXR97320

101. Nucleoside-diphosphate kinase (ATP:dGDP), EC 2.7.4.6
   ATP + DGDP <=> ADP + DGTP  (cytosol)
   Genes: k141_137_5 or k141_246_18
   Rhea 27690, 27691; KEGG R01857; MetaNetX MNXR96118

102. Nucleoside triphosphate pyrophosphorylase (dgtp), EC 3.6.1.-, 3.6.1.19, 3.6.1.9
   DGTP + H2O => DGMP + H+ + Diphosphate  (cytosol)
   Genes: k141_231_55
   Rhea 28362, 28363; KEGG R01855; MetaNetX MNXR102049

103. 5'-nucleotidase (dGMP), EC 3.1.3.5, 3.1.3.89
   DGMP + H2O => Deoxyguanosine + Phosphate  (cytosol)
   Genes: k141_117_53 or k141_137_113 or k141_193_19
   Rhea 29379, 29380; KEGG R01968; MetaNetX MNXR102038

104. Nucleoside triphosphate tripolyhydrolase, EC 3.1.5.1
   DGTP + H2O => Deoxyguanosine + Inorganic triphosphate  (cytosol)
   Genes: k141_36_46
   Rhea 15193, 15194; KEGG R01856; MetaNetX MNXR102057

105. Ribonucleoside-diphosphate reductase (UDP), EC 1.17.4.1
   Reduced thioredoxin + UDP => DUDP + H2O + Oxidized thioredoxin  (cytosol)
   Genes: k141_129_96 or k141_35_69 or k141_70_19 or (k141_118_14 and k141_35_69)
   KEGG R02018; MetaNetX MNXR104066

106. Ribonucleoside triphosphate reductase  ATP, EC 1.17.4.2
   ATP + Reduced thioredoxin => DATP + H2O + Oxidized thioredoxin  (cytosol)
   Genes: k141_118_13 or k141_118_14 or k141_35_69
   KEGG R02014; MetaNetX MNXR104070

107. Ribonucleoside-triphosphate reductase (ATP) (flavodoxin)
   ATP + Flavodoxin (reduced) - obsolete => DATP + Flavodoxin (oxidized) - obsolete + H2O  (cytosol)
   Genes: k141_118_13 or k141_136_34 or k141_36_73 or (k141_118_13 and k141_136_34) or (k141_118_13 and k141_36_73)
   MetaNetX MNXR104071

108. Ribonucleoside triphosphate reductase  GTP, EC 1.17.4.2
   GTP + Reduced thioredoxin => DGTP + H2O + Oxidized thioredoxin  (cytosol)
   Genes: k141_118_13 or k141_118_14 or k141_35_69
   KEGG R02020; MetaNetX MNXR104073

109. Ribonucleoside-triphosphate reductase (GTP) (flavodoxin)
   Flavodoxin (reduced) - obsolete + GTP => DGTP + Flavodoxin (oxidized) - obsolete + H2O  (cytosol)
   Genes: k141_118_13 or k141_136_34 or k141_36_73 or (k141_118_13 and k141_136_34) or (k141_118_13 and k141_36_73)
   MetaNetX MNXR104074

Genes: k141_66_29, k141_117_53, k141_109_111, k141_207_72, k141_137_5, k141_90_17, k141_249_30, k141_137_4, k141_231_159, k141_131_152, k141_251_68, k141_90_13, k141_146_314, k141_136_122, k141_66_43, k141_231_106, k141_90_73, k141_90_66, k141_114_67, k141_131_93, k141_231_165, k141_251_52, k141_136_55, k141_131_124, k141_146_295, k141_129_120, k141_231_55, k141_66_35, k141_109_96, k141_251_10, k141_246_18, k141_90_15, k141_137_113, k141_193_19, k141_36_45, k141_134_68, k141_137_104, k141_231_101, k141_243_21, k141_24_84, k141_146_188, k141_207_38, k141_231_83, k141_36_46, k141_243_7, k141_129_96, k141_35_69, k141_70_19, k141_118_14, k141_118_13, k141_136_34, k141_36_73, k141_231_96, k141_36_39, k141_251_33, k141_246_107